A KEGG organism pathway
Organism: Peptoclostridium acidaminophilum (Prokaryotes > Bacteria > Clostridia > Peptoclostridium)
Projected from a reference pathway through KEGG orthologs, so not all of it need apply to this organism.

Reaction sequence 1:
(1) IMP => Xanthosine 5'-phosphate. IMP + NAD+ + H2O <=> Xanthosine 5'-phosphate + NADH + H+ (R01130, EC 1.1.1.205). Catalysed by IMP dehydrogenase: guaB (EAL2_c17430).
(2) Xanthosine 5'-phosphate => GMP. ATP + Xanthosine 5'-phosphate + Ammonia <=> AMP + Diphosphate + GMP (R01230, EC 6.3.5.2). Catalysed by GMP synthase (glutamine-hydrolysing): guaA (EAL2_c17420). Alternatively: ATP + Xanthosine 5'-phosphate + L-Glutamine + H2O <=> AMP + Diphosphate + GMP + L-Glutamate (R01231, EC 6.3.5.2). Catalysed by GMP synthase (glutamine-hydrolysing): guaA.
(3) GMP <=> GDP. ATP + GMP <=> ADP + GDP (R00332, EC 2.7.4.8). Catalysed by guanylate kinase: gmk (EAL2_c14780).
(4) GDP <=> GTP. ATP + GDP <=> ADP + GTP (R00330, EC 2.7.4.6). Catalysed by nucleoside-diphosphate kinase: ndk (EAL2_c14310).

Reaction sequence 2:
(1) IMP => N6-(1,2-Dicarboxyethyl)-AMP. GTP + IMP + L-Aspartate <=> GDP + Orthophosphate + N6-(1,2-Dicarboxyethyl)-AMP (R01135, EC 6.3.4.4). Catalysed by adenylosuccinate synthase: purA (EAL2_c21990).
(2) N6-(1,2-Dicarboxyethyl)-AMP => AMP. N6-(1,2-Dicarboxyethyl)-AMP <=> Fumarate + AMP (R01083, EC 4.3.2.2). Catalysed by adenylosuccinate lyase: purB (EAL2_c12750).
(3) AMP <=> ADP. ATP + AMP <=> 2 ADP (R00127, EC 2.7.4.3). Catalysed by adenylate kinase: adk (EAL2_c01780).
(4) ADP <=> ATP. ATP + NDP <=> ADP + Nucleoside triphosphate (R00331, EC 2.7.4.6). Catalysed by nucleoside-diphosphate kinase: ndk.

Reaction sequence 3 (genes listed for only part of it):
(1) UDP <=> dUDP. Reaction R02018. No gene is listed for this step.
(2) dUDP <=> dUTP. ATP + dUDP <=> ADP + dUTP (R02331, EC 2.7.4.6). Catalysed by nucleoside-diphosphate kinase: ndk.
(3) dUTP => dUMP. dUTP + H2O <=> dUMP + Diphosphate (R02100, EC 3.6.1.23). Catalysed by dUTP diphosphatase: dut (EAL2_c02830).
(4) dUMP => dTMP. 5,10-Methylenetetrahydrofolate + dUMP + NADPH + H+ <=> Tetrahydrofolate + dTMP + NADP+ (R06613, EC 2.1.1.148). Catalysed by thymidylate synthase (FAD): thyX (EAL2_c01370).
(5) dTMP => dTDP. ATP + dTMP <=> ADP + dTDP (R02094, EC 2.7.4.9). Catalysed by dTMP kinase: EAL2_c01940.
(6) dTDP <=> dTTP. ATP + dTDP <=> ADP + dTTP (R02093, EC 2.7.4.6). Catalysed by nucleoside-diphosphate kinase: ndk.

Reaction sequence 4 (genes listed for only part of it):
(1) ADP => dADP. Reaction R02017. No gene is listed for this step.
(2) dADP <=> dATP. ATP + dADP <=> ADP + dATP (R01137, EC 2.7.4.6). Catalysed by nucleoside-diphosphate kinase: ndk.
(3) New starting compound: GDP => dGDP. Reaction R02019. No gene is listed for this step.
(4) dGDP <=> dGTP. ATP + dGDP <=> ADP + dGTP (R01857, EC 2.7.4.6). Catalysed by nucleoside-diphosphate kinase: ndk.
(5) New starting compound: CDP => dCDP. Reaction R02024. No gene is listed for this step.
(6) dCDP <=> dCTP. ATP + dCDP <=> ADP + dCTP (R02326, EC 2.7.4.6). Catalysed by nucleoside-diphosphate kinase: ndk.
(7) New starting compound: UDP <=> dUDP. Reaction R02018. No gene is listed for this step.
(8) dUDP <=> dUTP. Reaction R02331 (ndk), as in step 2 of reaction sequence 3.

Reaction sequence 5 (genes listed for only part of it):
(1) AMP => IMP. Reaction R00181. No gene is listed for this step.
(2) IMP => Inosine. IMP + H2O <=> Inosine + Orthophosphate (R01126, EC 3.1.3.5). Catalysed by 5'/3'-nucleotidase: surE (EAL2_c12640).
(3) From the substrate of step 1: AMP => Adenosine. AMP + H2O <=> Adenosine + Orthophosphate (R00183, EC 3.1.3.5). Catalysed by 5'/3'-nucleotidase: surE.
(4) Adenosine => Inosine. Adenosine + H2O <=> Inosine + Ammonia (R01560, EC 3.5.4.4). Catalysed by purine-nucleoside/S-methyl-5'-thioadenosine phosphorylase / adenosine deaminase: EAL2_c10550.
(5) Inosine <=> Hypoxanthine. Inosine + Orthophosphate <=> Hypoxanthine + alpha-D-Ribose 1-phosphate (R01863, EC 2.4.2.1). Catalysed by purine-nucleoside phosphorylase: punA (EAL2_c15610); purine-nucleoside/S-methyl-5'-thioadenosine phosphorylase / adenosine deaminase: EAL2_c10550; purine/pyrimidine-nucleoside phosphorylase: EAL2_c08020.
(6) Hypoxanthine => Xanthine. Reaction R01768 or R01769. No gene is listed for this step.
(7) Xanthine => Urate. Reaction R02103 or R02107. No gene is listed for this step.

Reaction sequence 6 (genes listed for only part of it):
(1) UMP <=> UDP. ATP + UMP <=> ADP + UDP (R00158, EC 2.7.4.22). Catalysed by uridylate kinase: pyrH (EAL2_c13340).
(2) UDP <=> UTP. ATP + UDP <=> ADP + UTP (R00156, EC 2.7.4.6). Catalysed by nucleoside-diphosphate kinase: ndk.
(3) UTP => CTP. Reaction R00571 or R00573. No gene is listed for this step.
(4) CTP <=> CDP. ATP + CDP <=> ADP + CTP (R00570, EC 2.7.4.6). Catalysed by nucleoside-diphosphate kinase: ndk.

Reaction sequence 7 (genes listed for only part of it):
(1) GMP => Guanosine. GMP + H2O <=> Guanosine + Orthophosphate (R01227, EC 3.1.3.5). Catalysed by 5'/3'-nucleotidase: surE.
(2) Guanosine <=> Guanine. Guanosine + Orthophosphate <=> Guanine + alpha-D-Ribose 1-phosphate (R02147, EC 2.4.2.1). Catalysed by purine-nucleoside phosphorylase: punA; purine-nucleoside/S-methyl-5'-thioadenosine phosphorylase / adenosine deaminase: EAL2_c10550; purine/pyrimidine-nucleoside phosphorylase: EAL2_c08020.
(3) Guanine => Xanthine. Guanine + H2O <=> Xanthine + Ammonia (R01676, EC 3.5.4.3). Catalysed by guanine deaminase: guaD (EAL2_c21670).
(4) Xanthine => Urate. Reaction R02103 or R02107. No gene is listed for this step.

Further reactions:
  Adenine <=> AMP. AMP + Diphosphate <=> Adenine + 5-Phospho-alpha-D-ribose 1-diphosphate (R00190, EC 2.4.2.7). Catalysed by adenine phosphoribosyltransferase: apt (EAL2_c09750).
  Adenine => Hypoxanthine. Adenine + H2O <=> Hypoxanthine + Ammonia (R01244, EC 3.5.4.2). Catalysed by adenine deaminase: ade (EAL2_c21600).
  Hypoxanthine => IMP. IMP + Diphosphate <=> Hypoxanthine + 5-Phospho-alpha-D-ribose 1-diphosphate (R01132, EC 2.4.2.8). Catalysed by hypoxanthine phosphoribosyltransferase: EAL2_c10000, hpt (EAL2_c15940).
  dGMP => Deoxyguanosine. dGMP + H2O <=> Deoxyguanosine + Orthophosphate (R01968, EC 3.1.3.5). Catalysed by 5'/3'-nucleotidase: surE.
  Deoxyguanosine <=> Guanine. Deoxyguanosine + Orthophosphate <=> Guanine + 2-Deoxy-D-ribose 1-phosphate (R01969, EC 2.4.2.1). Catalysed by purine-nucleoside phosphorylase: punA.
  Guanine => GMP. GMP + Diphosphate <=> Guanine + 5-Phospho-alpha-D-ribose 1-diphosphate (R01229, EC 2.4.2.22, 2.4.2.8). Catalysed by hypoxanthine phosphoribosyltransferase: EAL2_c10000, hpt; xanthine phosphoribosyltransferase: xpt (EAL2_c15510).
  dGMP <=> dGDP. ATP + dGMP <=> ADP + dGDP (R02090, EC 2.7.4.8). Catalysed by guanylate kinase: gmk.
  Uracil => UMP. UMP + Diphosphate <=> Uracil + 5-Phospho-alpha-D-ribose 1-diphosphate (R00966, EC 2.4.2.9). Catalysed by uracil phosphoribosyltransferase: upp (EAL2_c03800); pyrimidine operon attenuation protein / uracil phosphoribosyltransferase: pyrR (EAL2_c14830).
  UMP => Uridine. UMP + H2O <=> Uridine + Orthophosphate (R00963, EC 3.1.3.5). Catalysed by 5'/3'-nucleotidase: surE.
  Uridine => UMP. ATP + Uridine <=> ADP + UMP (R00964, EC 2.7.1.48). Catalysed by uridine kinase: EAL2_c08580.
  Uridine => UMP. GTP + Uridine <=> GDP + UMP (R00968, EC 2.7.1.48). Catalysed by uridine kinase: EAL2_c08580.
  Uridine <=> Uracil. Uridine + Orthophosphate <=> Uracil + alpha-D-Ribose 1-phosphate (R01876, EC 2.4.2.2). Catalysed by pyrimidine-nucleoside phosphorylase: pdp (EAL2_c15600); purine/pyrimidine-nucleoside phosphorylase: EAL2_c08020.
  CMP => Cytidine. CMP + H2O <=> Cytidine + Orthophosphate (R00511, EC 3.1.3.5). Catalysed by 5'/3'-nucleotidase: surE.
  Cytidine => CMP. ATP + Cytidine <=> ADP + CMP (R00513, EC 2.7.1.48). Catalysed by uridine kinase: EAL2_c08580.
  CMP <=> CDP. ATP + CMP <=> ADP + CDP (R00512, EC 2.7.4.25). Catalysed by CMP/dCMP kinase: cmk (EAL2_c13770).
  Cytidine => CMP. GTP + Cytidine <=> GDP + CMP (R00517, EC 2.7.1.48). Catalysed by uridine kinase: EAL2_c08580.
  Cytidine => Uridine. Cytidine + H2O <=> Uridine + Ammonia (R01878, EC 3.5.4.5). Catalysed by cytidine deaminase: cdd (EAL2_c14270).
  Cytidine <=> Cytosine. Cytidine + Orthophosphate <=> Cytosine + alpha-D-Ribose 1-phosphate (R02296, EC 2.4.2.2). Catalysed by pyrimidine-nucleoside phosphorylase: pdp; purine/pyrimidine-nucleoside phosphorylase: EAL2_c08020.
  dCMP => dUMP. dCMP + H2O <=> dUMP + Ammonia (R01663, EC 3.5.4.12). Catalysed by dCMP deaminase: comEB (EAL2_c03810).
  dUMP => dUDP. ATP + dUMP <=> ADP + dUDP (R02098, EC 2.7.4.9). Catalysed by dTMP kinase: EAL2_c01940.
  dUMP => Deoxyuridine. dUMP + H2O <=> Deoxyuridine + Orthophosphate (R02102, EC 3.1.3.5). Catalysed by 5'/3'-nucleotidase: surE.
  dCMP => Deoxycytidine. dCMP + H2O <=> Deoxycytidine + Orthophosphate (R01664, EC 3.1.3.5). Catalysed by 5'/3'-nucleotidase: surE.
  dCMP <=> dCDP. ATP + dCMP <=> ADP + dCDP (R01665, EC 2.7.4.25). Catalysed by CMP/dCMP kinase: cmk.
  Deoxycytidine => Deoxyuridine. Deoxycytidine + H2O <=> Deoxyuridine + Ammonia (R02485, EC 3.5.4.5). Catalysed by cytidine deaminase: cdd.
  dTMP => Thymidine. dTMP + H2O <=> Thymidine + Orthophosphate (R01569, EC 3.1.3.5). Catalysed by 5'/3'-nucleotidase: surE.
  Thymidine <=> Thymine. Thymidine + Orthophosphate <=> Thymine + 2-Deoxy-D-ribose 1-phosphate (R01570, EC 2.4.2.2). Catalysed by pyrimidine-nucleoside phosphorylase: pdp; purine/pyrimidine-nucleoside phosphorylase: EAL2_c08020.
  dTTP => dTMP. dTTP + H2O <=> dTMP + Diphosphate (R11323, EC 3.6.1.-). Catalysed by nucleoside triphosphate pyrophosphatase: EAL2_c11480.
  Adenosine <=> Adenine. Adenosine + Orthophosphate <=> Adenine + alpha-D-Ribose 1-phosphate (R01561, EC 2.4.2.1). Catalysed by purine-nucleoside phosphorylase: punA; purine-nucleoside/S-methyl-5'-thioadenosine phosphorylase / adenosine deaminase: EAL2_c10550; purine/pyrimidine-nucleoside phosphorylase: EAL2_c08020.
  Xanthine => Xanthosine 5'-phosphate. Xanthosine 5'-phosphate + Diphosphate <=> Xanthine + 5-Phospho-alpha-D-ribose 1-diphosphate (R02142, EC 2.4.2.22, 2.4.2.8). Catalysed by hypoxanthine phosphoribosyltransferase: EAL2_c10000, hpt; xanthine phosphoribosyltransferase: xpt.
  Xanthosine 5'-phosphate => Xanthosine. Xanthosine 5'-phosphate + H2O <=> Xanthosine + Orthophosphate (R02719, EC 3.1.3.5). Catalysed by 5'/3'-nucleotidase: surE.
  Xanthosine <=> Xanthine. Xanthosine + Orthophosphate <=> Xanthine + alpha-D-Ribose 1-phosphate (R02297, EC 2.4.2.1). Catalysed by purine-nucleoside phosphorylase: punA; purine/pyrimidine-nucleoside phosphorylase: EAL2_c08020.
  ATP => dATP. ATP + Formate <=> dATP + CO2 + H2O (R11634, EC 1.1.98.6). Catalysed by ribonucleoside-triphosphate reductase (formate): nrdD (EAL2_c17810).
  GTP => dGTP. GTP + Formate <=> dGTP + CO2 + H2O (R11633, EC 1.1.98.6). Catalysed by ribonucleoside-triphosphate reductase (formate): nrdD.
  UTP => UMP. UTP + H2O <=> UMP + Diphosphate (R00662, EC 3.6.1.-). Catalysed by nucleoside triphosphate pyrophosphatase: EAL2_c11480.
  UTP => dUTP. UTP + Formate <=> dUTP + CO2 + H2O (R11635, EC 1.1.98.6). Catalysed by ribonucleoside-triphosphate reductase (formate): nrdD.
  CTP => CMP. CTP + H2O <=> CMP + Diphosphate (R00515, EC 3.6.1.-). Catalysed by nucleoside triphosphate pyrophosphatase: EAL2_c11480.
  CTP => dCTP. CTP + Formate <=> dCTP + CO2 + H2O (R11636, EC 1.1.98.6). Catalysed by ribonucleoside-triphosphate reductase (formate): nrdD.
  dIDP <=> dITP. ATP + dIDP <=> ADP + dITP (R03530, EC 2.7.4.6). Catalysed by nucleoside-diphosphate kinase: ndk.
  2'-Deoxyinosine 5'-phosphate => Deoxyinosine. 2'-Deoxyinosine 5'-phosphate + H2O <=> Deoxyinosine + Orthophosphate (R12958, EC 3.1.3.5). Catalysed by 5'/3'-nucleotidase: surE.
  Deoxyinosine <=> Hypoxanthine. Deoxyinosine + Orthophosphate <=> Hypoxanthine + 2-Deoxy-D-ribose 1-phosphate (R02748, EC 2.4.2.1). Catalysed by purine-nucleoside phosphorylase: punA.
  IDP <=> ITP. ATP + IDP <=> ADP + ITP (R00722, EC 2.7.4.6). Catalysed by nucleoside-diphosphate kinase: ndk.
  dAMP <=> dADP. ATP + dAMP <=> ADP + dADP (R01547, EC 2.7.4.3). Catalysed by adenylate kinase: adk.
  dAMP => Deoxyadenosine. dAMP + H2O <=> Deoxyadenosine + Orthophosphate (R02088, EC 3.1.3.5). Catalysed by 5'/3'-nucleotidase: surE.
  Deoxyadenosine <=> Adenine. Deoxyadenosine + Orthophosphate <=> Adenine + 2-Deoxy-D-ribose 1-phosphate (R02557, EC 2.4.2.1). Catalysed by purine-nucleoside phosphorylase: punA.

Name of this pathway: Nucleotide metabolism - Peptoclostridium acidaminophilum
KEGG pathway eac01232
Class: Pathway map

Modules complete in this genome:
  Adenine ribonucleotide biosynthesis, IMP => ADP,ATP (M00049)
  Guanine ribonucleotide biosynthesis, IMP => GDP,GTP (M00050)
